Pathway: Metabolic pathways - Cutibacterium acnes HL096PA1 (part 2 of 6)
KEGG pathway pach01100
Organism: Cutibacterium acnes HL096PA1 (Prokaryotes > Bacteria > Actinomycetota > Cutibacterium)
The steps and any description are KEGG's general ones. This genome's genes are matched to them by orthology.

Glucuronate degradation, glucuronate => pyruvate + glyceraldehyde-3P (module M00061, complete in this genome)
Step 2: D-Fructuronate <=> D-Mannonate. D-Mannonate + NAD+ <=> D-Fructuronate + NADH + H+ (R02454, EC 1.1.1.57). Catalysed by fructuronate reductase: PAGK_2236.
Step 3: D-Mannonate <=> 2-Dehydro-3-deoxy-D-gluconate. D-Mannonate <=> 2-Dehydro-3-deoxy-D-gluconate + H2O (R05606, EC 4.2.1.8). Catalysed by mannonate dehydratase: PAGK_2235.
Step 4: 2-Dehydro-3-deoxy-D-gluconate <=> 2-Dehydro-3-deoxy-6-phospho-D-gluconate. ATP + 2-Dehydro-3-deoxy-D-gluconate <=> ADP + 2-Dehydro-3-deoxy-6-phospho-D-gluconate (R01541, EC 2.7.1.45). Catalysed by 2-dehydro-3-deoxygluconokinase: PAGK_0390, PAGK_1266.
Step 5: 2-Dehydro-3-deoxy-6-phospho-D-gluconate <=> Pyruvate + D-Glyceraldehyde 3-phosphate. 2-Dehydro-3-deoxy-6-phospho-D-gluconate <=> D-Glyceraldehyde 3-phosphate + Pyruvate (R05605, EC 4.1.2.14). Catalysed by 2-dehydro-3-deoxyphosphogluconate aldolase / (4S)-4-hydroxy-2-oxoglutarate aldolase: PAGK_0391, PAGK_2032.

Coenzyme A biosynthesis, pantothenate => CoA (module M00120, complete in this genome)
Step 1: Pantothenate <=> D-4'-Phosphopantothenate. ATP + Pantothenate <=> ADP + D-4'-Phosphopantothenate (R03018, EC 2.7.1.33). Catalysed by type I pantothenate kinase: PAGK_1725.
Step 2: D-4'-Phosphopantothenate <=> (R)-4'-Phosphopantothenoyl-L-cysteine. CTP + D-4'-Phosphopantothenate + L-Cysteine <=> CMP + Diphosphate + (R)-4'-Phosphopantothenoyl-L-cysteine (R04231, EC 6.3.2.5). Catalysed by phosphopantothenoylcysteine decarboxylase / phosphopantothenate---cysteine ligase: PAGK_0960.
Step 3: (R)-4'-Phosphopantothenoyl-L-cysteine <=> Pantetheine 4'-phosphate. (R)-4'-Phosphopantothenoyl-L-cysteine <=> Pantetheine 4'-phosphate + CO2 (R03269, EC 4.1.1.36). Catalysed by phosphopantothenoylcysteine decarboxylase / phosphopantothenate---cysteine ligase: PAGK_0960.
Step 4: Pantetheine 4'-phosphate <=> Dephospho-CoA. ATP + Pantetheine 4'-phosphate <=> Diphosphate + Dephospho-CoA (R03035, EC 2.7.7.3). Catalysed by pantetheine-phosphate adenylyltransferase: PAGK_0714.
Step 5: Dephospho-CoA <=> CoA. ATP + Dephospho-CoA <=> ADP + CoA (R00130, EC 2.7.1.24). Catalysed by dephospho-CoA kinase: PAGK_1345.

Biotin biosynthesis, pimeloyl-ACP/CoA => biotin (module M00123, complete in this genome)
Step 1: Pimeloyl-[acyl-carrier protein] <=> 8-Amino-7-oxononanoate. Pimeloyl-[acyl-carrier protein] + L-Alanine <=> 8-Amino-7-oxononanoate + Acyl-carrier protein + CO2 (R10124, EC 2.3.1.47). Catalysed by 8-amino-7-oxononanoate synthase: PAGK_1785.
Step 2: New starting compound: Pimeloyl-CoA <=> 8-Amino-7-oxononanoate. Pimeloyl-CoA + L-Alanine <=> 8-Amino-7-oxononanoate + CoA + CO2 (R03210, EC 2.3.1.47). Catalysed by 8-amino-7-oxononanoate synthase: PAGK_1785.
Step 3: 8-Amino-7-oxononanoate <=> 7,8-Diaminononanoate. S-Adenosyl-L-methionine + 8-Amino-7-oxononanoate <=> S-Adenosyl-4-methylthio-2-oxobutanoate + 7,8-Diaminononanoate (R03231, EC 2.6.1.62). Catalysed by adenosylmethionine---8-amino-7-oxononanoate aminotransferase: PAGK_1187.
Step 4: 7,8-Diaminononanoate <=> Dethiobiotin. ATP + 7,8-Diaminononanoate + CO2 <=> ADP + Orthophosphate + Dethiobiotin (R03182, EC 6.3.3.3). Catalysed by dethiobiotin synthetase: PAGK_1186.
Step 5: Dethiobiotin <=> Biotin. Dethiobiotin + Sulfur donor + 2 S-Adenosyl-L-methionine + 2 e- + 2 H+ <=> Biotin + 2 L-Methionine + 2 5'-Deoxyadenosine (R01078, EC 2.8.1.6). Catalysed by biotin synthase: PAGK_0774.

Adenine ribonucleotide biosynthesis, IMP => ADP,ATP (module M00049, complete in this genome)
Step 1: IMP <=> N6-(1,2-Dicarboxyethyl)-AMP. GTP + IMP + L-Aspartate <=> GDP + Orthophosphate + N6-(1,2-Dicarboxyethyl)-AMP (R01135, EC 6.3.4.4). Catalysed by adenylosuccinate synthase: PAGK_1907.
Step 2: N6-(1,2-Dicarboxyethyl)-AMP <=> AMP. N6-(1,2-Dicarboxyethyl)-AMP <=> Fumarate + AMP (R01083, EC 4.3.2.2). Catalysed by adenylosuccinate lyase: PAGK_1905.
Step 3: AMP <=> ADP. ATP + AMP <=> 2 ADP (R00127, EC 2.7.4.3). Catalysed by adenylate kinase: PAGK_1756.
Step 4: ADP <=> ATP. ATP + NDP <=> ADP + Nucleoside triphosphate (R00331, EC 2.7.4.6). Catalysed by nucleoside-diphosphate kinase: PAGK_1311.

C1-unit interconversion, prokaryotes (module M00140, complete in this genome)
Step 1: Tetrahydrofolate <=> 5,10-Methylenetetrahydrofolate. 5,10-Methylenetetrahydrofolate + Glycine + H2O <=> Tetrahydrofolate + L-Serine (R00945, EC 2.1.2.1). Catalysed by glycine hydroxymethyltransferase: PAGK_0389.
Step 2: 5,10-Methylenetetrahydrofolate <=> 5,10-Methenyltetrahydrofolate. 5,10-Methylenetetrahydrofolate + NADP+ <=> 5,10-Methenyltetrahydrofolate + NADPH (R01220, EC 1.5.1.5). Catalysed by methylenetetrahydrofolate dehydrogenase (NADP+) / methenyltetrahydrofolate cyclohydrolase: PAGK_1672.
Step 3: 5,10-Methenyltetrahydrofolate <=> 10-Formyltetrahydrofolate. 5,10-Methenyltetrahydrofolate + H2O <=> 10-Formyltetrahydrofolate + H+ (R01655, EC 3.5.4.9). Catalysed by methylenetetrahydrofolate dehydrogenase (NADP+) / methenyltetrahydrofolate cyclohydrolase: PAGK_1672.
Step 4: 10-Formyltetrahydrofolate <=> Tetrahydrofolate. Tetrahydrofolate + Formate + ATP <=> ADP + Orthophosphate + 10-Formyltetrahydrofolate (R00943, EC 6.3.4.3). Catalysed by formate--tetrahydrofolate ligase: PAGK_0045.

UDP-Glc biosynthesis, Glc => UDP-Glc (module M00549, complete in this genome)
Step 1: alpha-D-Glucose <=> alpha-D-Glucose 6-phosphate. Reaction R01786 (PAGK_1405), as in step 1 of module M00001. Alternatively: Reaction R02189 (PAGK_2018), as in step 1 of module M00001.
Step 2: alpha-D-Glucose 6-phosphate <=> D-Glucose 1-phosphate. D-Glucose 1-phosphate <=> alpha-D-Glucose 6-phosphate (R00959, EC 5.4.2.2). Catalysed by phosphoglucomutase: PAGK_1048.
Step 3: D-Glucose 1-phosphate <=> UDP-glucose. UTP + D-Glucose 1-phosphate <=> Diphosphate + UDP-glucose (R00289, EC 2.7.7.9). Catalysed by UTP--glucose-1-phosphate uridylyltransferase: PAGK_0506.

Glycine cleavage system (module M00621, complete in this genome)
Step 1: Glycine + Lipoylprotein <=> [Protein]-S8-aminomethyldihydrolipoyllysine + CO2 (R03425, EC 1.4.4.2). Catalysed by glycine cleavage system P protein (glycine dehydrogenase): PAGK_1386.
Step 2: [Protein]-S8-aminomethyldihydrolipoyllysine + Tetrahydrofolate <=> Dihydrolipoylprotein + 5,10-Methylenetetrahydrofolate + Ammonia (R04125, EC 2.1.2.10). Catalysed by glycine cleavage system T protein (aminomethyltransferase): PAGK_1384.
Step 3: Dihydrolipoylprotein <=> Lipoylprotein. Dihydrolipoylprotein + NAD+ <=> Lipoylprotein + NADH + H+ (R03815, EC 1.8.1.4). Catalysed by dihydrolipoyl dehydrogenase: PAGK_0927.
Step 4: From the substrate of step 2: Glycine + Tetrahydrofolate <=> Ammonia + 5,10-Methylenetetrahydrofolate. Glycine + Tetrahydrofolate + NAD+ <=> 5,10-Methylenetetrahydrofolate + Ammonia + CO2 + NADH + H+ (R01221, EC 1.4.1.27). Catalysed by glycine cleavage system P protein (glycine dehydrogenase): PAGK_1386; dihydrolipoyl dehydrogenase: PAGK_0927; glycine cleavage system T protein (aminomethyltransferase): PAGK_1384; glycine cleavage system H protein: PAGK_1070, PAGK_1385.

Pyruvate oxidation, pyruvate => acetyl-CoA (module M00307, complete in this genome)
Step 1: Pyruvate + Thiamin diphosphate => 2-(alpha-Hydroxyethyl)thiamine diphosphate. Pyruvate + Thiamin diphosphate <=> 2-(alpha-Hydroxyethyl)thiamine diphosphate + CO2 (R00014, EC 1.2.4.1, 2.2.1.6). Catalysed by pyruvate dehydrogenase E1 component: PAGK_1163; acetolactate synthase I/III small subunit: PAGK_0808.
Step 2: 2-(alpha-Hydroxyethyl)thiamine diphosphate + Enzyme N6-(lipoyl)lysine <=> [Dihydrolipoyllysine-residue acetyltransferase] S-acetyldihydrolipoyllysine + Thiamin diphosphate (R03270, EC 1.2.4.1). Catalysed by pyruvate dehydrogenase E1 component: PAGK_1163.
Step 3: [Dihydrolipoyllysine-residue acetyltransferase] S-acetyldihydrolipoyllysine => Acetyl-CoA + Enzyme N6-(dihydrolipoyl)lysine. Acetyl-CoA + Enzyme N6-(dihydrolipoyl)lysine <=> CoA + [Dihydrolipoyllysine-residue acetyltransferase] S-acetyldihydrolipoyllysine (R02569, EC 2.3.1.12). Catalysed by pyruvate dehydrogenase E2 component (dihydrolipoyllysine-residue acetyltransferase): PAGK_1436.
  Alternative to steps 1-3: Pyruvate <=> Acetyl-CoA. Pyruvate + CoA + NAD+ <=> Acetyl-CoA + CO2 + NADH + H+ (R00209, EC 1.2.1.104). Catalysed by pyruvate dehydrogenase E1 component: PAGK_1163; dihydrolipoyl dehydrogenase: PAGK_0927; pyruvate dehydrogenase E2 component (dihydrolipoyllysine-residue acetyltransferase): PAGK_1436. Alternatively: 2 Reduced ferredoxin + Acetyl-CoA + CO2 + 2 H+ <=> 2 Oxidized ferredoxin + Pyruvate + CoA (R01196, EC 1.2.7.1, 1.2.7.11). Catalysed by 2-oxoglutarate/2-oxoacid ferredoxin oxidoreductase subunit alpha: PAGK_1819; 2-oxoglutarate/2-oxoacid ferredoxin oxidoreductase subunit beta: PAGK_1820; pyruvate-ferredoxin/flavodoxin oxidoreductase: PAGK_0190. Alternatively: Pyruvate + CoA + Oxidized flavodoxin <=> Acetyl-CoA + CO2 + Reduced flavodoxin (R10866, EC 1.2.8.1). Catalysed by pyruvate-ferredoxin/flavodoxin oxidoreductase: PAGK_0190.
Step 4: Enzyme N6-(dihydrolipoyl)lysine <=> Enzyme N6-(lipoyl)lysine. Reaction R07618 (PAGK_0927), as in step 6 of module M00009.

Lipoic acid biosynthesis, plants and bacteria, octanoyl-ACP => dihydrolipoyl-E2/H (module M00881, complete in this genome)
Step 1: Octanoyl-[acp] <=> [Lipoyl-carrier protein E2]-N6-octanoyl-L-lysine. Octanoyl-[acp] + Lipoyl-carrier protein E2 <=> [Lipoyl-carrier protein E2]-N6-octanoyl-L-lysine + Acyl-carrier protein (R12427, EC 2.3.1.181). Catalysed by lipoyl(octanoyl) transferase: PAGK_1437.
Step 2: [Lipoyl-carrier protein E2]-N6-octanoyl-L-lysine <=> Enzyme N6-(dihydrolipoyl)lysine. [Lipoyl-carrier protein E2]-N6-octanoyl-L-lysine + [Fe-S] cluster scaffold protein carrying a [4Fe-4S]2+ cluster + 2 S-Adenosyl-L-methionine + 2 Reduced [2Fe-2S] ferredoxin + 8 H+ <=> Enzyme N6-(dihydrolipoyl)lysine + [Fe-S] cluster scaffold protein + 2 Hydrogen sulfide + 4 Fe2+ + 2 L-Methionine + 2 5'-Deoxyadenosine + 2 Oxidized [2Fe-2S] ferredoxin (R12423, EC 2.8.1.8). Catalysed by lipoyl synthase: PAGK_1440.
Step 3: From the substrate of step 1: Octanoyl-[acp] <=> [Glycine cleavage system H]-N6-octanoyl-L-lysine. Octanoyl-[acp] + Glycine cleavage system H <=> [Glycine cleavage system H]-N6-octanoyl-L-lysine + Acyl-carrier protein (R12428, EC 2.3.1.181). Catalysed by lipoyl(octanoyl) transferase: PAGK_1437.
Step 4: [Glycine cleavage system H]-N6-octanoyl-L-lysine <=> Dihydrolipoylprotein. [Glycine cleavage system H]-N6-octanoyl-L-lysine + [Fe-S] cluster scaffold protein carrying a [4Fe-4S]2+ cluster + 2 S-Adenosyl-L-methionine + 2 Reduced [2Fe-2S] ferredoxin + 8 H+ <=> Dihydrolipoylprotein + [Fe-S] cluster scaffold protein + 2 Hydrogen sulfide + 4 Fe2+ + 2 L-Methionine + 2 5'-Deoxyadenosine + 2 Oxidized [2Fe-2S] ferredoxin (R12424, EC 2.8.1.8). Catalysed by lipoyl synthase: PAGK_1440.

Thiamine salvage pathway, HMP/HET => TMP (module M00899, complete in this genome)
Step 1: 5-(2-Hydroxyethyl)-4-methylthiazole <=> 4-Methyl-5-(2-phosphooxyethyl)thiazole. ATP + 5-(2-Hydroxyethyl)-4-methylthiazole <=> ADP + 4-Methyl-5-(2-phosphooxyethyl)thiazole (R04448, EC 2.7.1.50). Catalysed by hydroxyethylthiazole kinase: PAGK_1264.
Step 2: New starting compound: 4-Amino-5-hydroxymethyl-2-methylpyrimidine <=> 4-Amino-2-methyl-5-(phosphooxymethyl)pyrimidine. ATP + 4-Amino-5-hydroxymethyl-2-methylpyrimidine <=> ADP + 4-Amino-2-methyl-5-(phosphooxymethyl)pyrimidine (R03471, EC 2.7.1.49). Catalysed by hydroxymethylpyrimidine/phosphomethylpyrimidine kinase: PAGK_0110.
Step 3: 4-Amino-2-methyl-5-(phosphooxymethyl)pyrimidine <=> 4-Amino-5-hydroxymethyl-2-methylpyrimidine diphosphate. ATP + 4-Amino-2-methyl-5-(phosphooxymethyl)pyrimidine <=> ADP + 4-Amino-5-hydroxymethyl-2-methylpyrimidine diphosphate (R04509, EC 2.7.4.7). Catalysed by hydroxymethylpyrimidine/phosphomethylpyrimidine kinase: PAGK_0110.
Step 4: 4-Amino-5-hydroxymethyl-2-methylpyrimidine diphosphate + 4-Methyl-5-(2-phosphooxyethyl)thiazole <=> Thiamin monophosphate. 4-Amino-5-hydroxymethyl-2-methylpyrimidine diphosphate + 4-Methyl-5-(2-phosphooxyethyl)thiazole <=> Diphosphate + Thiamin monophosphate (R03223, EC 2.5.1.3). Catalysed by thiamine-phosphate pyrophosphorylase: PAGK_0112, PAGK_1263.

Serine biosynthesis, glycerate-3P => serine (module M00020, complete in this genome)
Step 1: 3-Phospho-D-glycerate <=> 3-Phosphonooxypyruvate. 3-Phospho-D-glycerate + NAD+ <=> 3-Phosphonooxypyruvate + NADH + H+ (R01513, EC 1.1.1.95). Catalysed by D-3-phosphoglycerate dehydrogenase / 2-oxoglutarate reductase: PAGK_0882.
Step 2: 3-Phosphonooxypyruvate <=> O-Phospho-L-serine. O-Phospho-L-serine + 2-Oxoglutarate <=> 3-Phosphonooxypyruvate + L-Glutamate (R04173, EC 2.6.1.52). Catalysed by phosphoserine aminotransferase: PAGK_0500.
Step 3: O-Phospho-L-serine <=> L-Serine. O-Phospho-L-serine + H2O <=> L-Serine + Orthophosphate (R00582, EC 3.1.3.3). Catalysed by phosphoserine phosphatase: PAGK_1963.

C10-C20 isoprenoid biosynthesis, bacteria (module M00364, complete in this genome)
Step 1: Dimethylallyl diphosphate + Isopentenyl diphosphate <=> Geranyl diphosphate. Dimethylallyl diphosphate + Isopentenyl diphosphate <=> Diphosphate + Geranyl diphosphate (R01658, EC 2.5.1.1). Catalysed by geranylgeranyl diphosphate synthase, type I: PAGK_1395.
Step 2: Geranyl diphosphate + Isopentenyl diphosphate <=> trans,trans-Farnesyl diphosphate. Geranyl diphosphate + Isopentenyl diphosphate <=> Diphosphate + trans,trans-Farnesyl diphosphate (R02003, EC 2.5.1.10). Catalysed by geranylgeranyl diphosphate synthase, type I: PAGK_1395.
Step 3: trans,trans-Farnesyl diphosphate + Isopentenyl diphosphate <=> Geranylgeranyl diphosphate. trans,trans-Farnesyl diphosphate + Isopentenyl diphosphate <=> Diphosphate + Geranylgeranyl diphosphate (R02061, EC 2.5.1.29). Catalysed by geranylgeranyl diphosphate synthase, type I: PAGK_1395.

Proline biosynthesis, glutamate => proline (module M00015, complete in this genome)
Step 1: L-Glutamate <=> L-Glutamyl 5-phosphate. ATP + L-Glutamate <=> ADP + L-Glutamyl 5-phosphate (R00239, EC 2.7.2.11). Catalysed by glutamate 5-kinase: PAGK_1301.
Step 2: L-Glutamyl 5-phosphate <=> L-Glutamate 5-semialdehyde. L-Glutamate 5-semialdehyde + Orthophosphate + NADP+ <=> L-Glutamyl 5-phosphate + NADPH + H+ (R03313, EC 1.2.1.41). Catalysed by glutamate-5-semialdehyde dehydrogenase: PAGK_1300.
Step 3: L-Glutamate 5-semialdehyde <=> (S)-1-Pyrroline-5-carboxylate. L-Glutamate 5-semialdehyde <=> (S)-1-Pyrroline-5-carboxylate + H2O (R03314). Non-enzymatic.
Step 4: (S)-1-Pyrroline-5-carboxylate <=> L-Proline. L-Proline + NADP+ <=> (S)-1-Pyrroline-5-carboxylate + NADPH + H+ (R01251, EC 1.5.1.2). Catalysed by pyrroline-5-carboxylate reductase: PAGK_0341.

Arginine biosynthesis, ornithine => arginine (module M00844, complete in this genome)
Step 1: Carbamoyl phosphate + L-Ornithine <=> L-Citrulline. Carbamoyl phosphate + L-Ornithine <=> Orthophosphate + L-Citrulline (R01398, EC 2.1.3.3). Catalysed by ornithine carbamoyltransferase: PAGK_1546.
Step 2: L-Citrulline + L-Aspartate <=> N-(L-Arginino)succinate. ATP + L-Citrulline + L-Aspartate <=> AMP + Diphosphate + N-(L-Arginino)succinate (R01954, EC 6.3.4.5). Catalysed by argininosuccinate synthase: PAGK_2098.
Step 3: N-(L-Arginino)succinate <=> L-Arginine + Fumarate. N-(L-Arginino)succinate <=> Fumarate + L-Arginine (R01086, EC 4.3.2.1). Catalysed by argininosuccinate lyase: PAGK_0835.

GDP-Man biosynthesis, Fru-6P => GDP-Man (module M01000, complete in this genome)
Step 1: D-Fructose 6-phosphate <=> D-Mannose 6-phosphate. D-Mannose 6-phosphate <=> D-Fructose 6-phosphate (R00772, EC 5.3.1.8). Catalysed by mannose-6-phosphate isomerase: PAGK_0007, PAGK_0468.
Step 2: D-Mannose 6-phosphate <=> D-Mannose 1-phosphate (R01818, EC 5.4.2.8). Catalysed by phosphomannomutase: PAGK_1652.
Step 3: D-Mannose 1-phosphate <=> GDP-mannose. GTP + D-Mannose 1-phosphate <=> Diphosphate + GDP-mannose (R00885, EC 2.7.7.13). Catalysed by mannose-1-phosphate guanylyltransferase: PAGK_1624.

Cysteine biosynthesis, serine => cysteine (module M00021, complete in this genome)
Step 1: L-Serine <=> O-Acetyl-L-serine. L-Serine + Acetyl-CoA <=> O-Acetyl-L-serine + CoA (R00586, EC 2.3.1.30). Catalysed by serine O-acetyltransferase: PAGK_1694.
Step 2: O-Acetyl-L-serine + Hydrogen sulfide <=> L-Cysteine. O-Acetyl-L-serine + Hydrogen sulfide <=> L-Cysteine + Acetate (R00897, EC 2.5.1.47). Catalysed by cysteine synthase: PAGK_1191.

Glycogen degradation, glycogen => glucose-6P (module M00855, complete in this genome)
Step 1: Starch <=> D-Glucose 1-phosphate. Starch + Orthophosphate <=> Amylose + D-Glucose 1-phosphate (R02111, EC 2.4.1.1). Catalysed by glycogen phosphorylase: PAGK_0078; 4-alpha-glucanotransferase: PAGK_1611; glycogen debranching enzyme: PAGK_1038.
Step 2: D-Glucose 1-phosphate <=> D-Glucose 6-phosphate (R08639, EC 5.4.2.2). Catalysed by phosphoglucomutase: PAGK_1048.

Proline degradation, proline => glutamate (module M00970, complete in this genome)
Step 1: L-Proline <=> (S)-1-Pyrroline-5-carboxylate. L-Proline + Quinone <=> (S)-1-Pyrroline-5-carboxylate + Hydroquinone (R01253, EC 1.5.5.2). Catalysed by proline dehydrogenase: PAGK_0338; RHH-type transcriptional regulator, proline utilization regulon repressor / proline dehydrogenase / delta 1-pyrroline-5-carboxylate dehydrogenase: PAGK_1509.
Step 2: (S)-1-Pyrroline-5-carboxylate <=> L-Glutamate 5-semialdehyde. L-Glutamate 5-semialdehyde <=> (S)-1-Pyrroline-5-carboxylate + H2O (R03314). Non-enzymatic.
Step 3: L-Glutamate 5-semialdehyde <=> L-Glutamate. L-Glutamate 5-semialdehyde + NADP+ + H2O <=> L-Glutamate + NADPH + H+ (R13148, EC 1.2.1.88). Catalysed by RHH-type transcriptional regulator, proline utilization regulon repressor / proline dehydrogenase / delta 1-pyrroline-5-carboxylate dehydrogenase: PAGK_1509.

Tetrahydrofolate biosynthesis, GTP => THF (module M00126, partly present)
Step 1: GTP <=> Formamidopyrimidine nucleoside triphosphate. GTP + H2O <=> Formamidopyrimidine nucleoside triphosphate (R00428, EC 3.5.4.16). Catalysed by GTP cyclohydrolase IA: PAGK_0291.
Step 2: Formamidopyrimidine nucleoside triphosphate <=> 2,5-Diaminopyrimidine nucleoside triphosphate. Formamidopyrimidine nucleoside triphosphate + H2O <=> 2,5-Diaminopyrimidine nucleoside triphosphate + Formate (R05046, EC 3.5.4.16). Catalysed by GTP cyclohydrolase IA: PAGK_0291.
Step 3: 2,5-Diaminopyrimidine nucleoside triphosphate <=> 2,5-Diamino-6-(5'-triphosphoryl-3',4'-trihydroxy-2'-oxopentyl)-amino-4-oxopyrimidine (R05048, EC 3.5.4.16). Catalysed by GTP cyclohydrolase IA: PAGK_0291.
Step 4: 2,5-Diamino-6-(5'-triphosphoryl-3',4'-trihydroxy-2'-oxopentyl)-amino-4-oxopyrimidine <=> 7,8-Dihydroneopterin 3'-triphosphate. 7,8-Dihydroneopterin 3'-triphosphate + H2O <=> 2,5-Diamino-6-(5'-triphosphoryl-3',4'-trihydroxy-2'-oxopentyl)-amino-4-oxopyrimidine (R04639, EC 3.5.4.16). Catalysed by GTP cyclohydrolase IA: PAGK_0291.
Step 5: 7,8-Dihydroneopterin 3'-triphosphate <=> Dihydroneopterin phosphate. Reaction R04638. No gene is listed for this step.
Step 6: Dihydroneopterin phosphate <=> 7,8-Dihydroneopterin. Reaction R04621. No gene is listed for this step.
Step 7: 7,8-Dihydroneopterin <=> 6-(Hydroxymethyl)-7,8-dihydropterin. 7,8-Dihydroneopterin <=> Glycolaldehyde + 6-(Hydroxymethyl)-7,8-dihydropterin (R03504, EC 4.1.2.25). Catalysed by 7,8-dihydroneopterin aldolase/epimerase/oxygenase: PAGK_0299.
Step 8: 6-(Hydroxymethyl)-7,8-dihydropterin <=> 6-Hydroxymethyl-7,8-dihydropterin diphosphate. ATP + 6-(Hydroxymethyl)-7,8-dihydropterin <=> AMP + 6-Hydroxymethyl-7,8-dihydropterin diphosphate (R03503, EC 2.7.6.3). Catalysed by 2-amino-4-hydroxy-6-hydroxymethyldihydropteridine diphosphokinase: PAGK_0300.
Step 9: From the product of step 7: 6-(Hydroxymethyl)-7,8-dihydropterin <=> Dihydropteroate. 6-(Hydroxymethyl)-7,8-dihydropterin + 4-Aminobenzoate <=> Dihydropteroate + H2O (R03066, EC 2.5.1.15). Catalysed by dihydropteroate synthase: PAGK_0298.
Step 10: From the product of step 8: 6-Hydroxymethyl-7,8-dihydropterin diphosphate <=> Dihydropteroate. 6-Hydroxymethyl-7,8-dihydropterin diphosphate + 4-Aminobenzoate <=> Diphosphate + Dihydropteroate (R03067, EC 2.5.1.15). Catalysed by dihydropteroate synthase: PAGK_0298.
Step 11: Dihydropteroate <=> Dihydrofolate. ATP + Dihydropteroate + L-Glutamate <=> ADP + Orthophosphate + Dihydrofolate (R02237, EC 6.3.2.12, 6.3.2.17). Catalysed by dihydrofolate synthase / folylpolyglutamate synthase: PAGK_1313.
Step 12: Dihydrofolate <=> Tetrahydrofolate. Tetrahydrofolate + NAD+ <=> Dihydrofolate + NADH + H+ (R00936, EC 1.5.1.3). Catalysed by dihydrofolate reductase: PAGK_1600. Alternatively: Tetrahydrofolate + NADP+ <=> Dihydrofolate + NADPH + H+ (R00939, EC 1.5.1.3). Catalysed by dihydrofolate reductase: PAGK_1600.

Cobalamin biosynthesis, anaerobic, uroporphyrinogen III => sirohydrochlorin => cobyrinate a,c-diamide (module M00924, partly present)
Step 1: Uroporphyrinogen III <=> Precorrin 2. 2 S-Adenosyl-L-methionine + Uroporphyrinogen III <=> 2 S-Adenosyl-L-homocysteine + Precorrin 2 (R03194, EC 2.1.1.107). Catalysed by uroporphyrin-III C-methyltransferase: PAGK_0454; uroporphyrinogen III methyltransferase / synthase: PAGK_0344.
Step 2: Precorrin 2 <=> Sirohydrochlorin. Reaction R03947. No gene is listed for this step.
Step 3: Sirohydrochlorin <=> Cobalt-sirohydrochlorin. Sirohydrochlorin + Cobalt ion <=> Cobalt-sirohydrochlorin + 2 H+ (R05807, EC 4.99.1.3). Catalysed by sirohydrochlorin cobaltochelatase: PAGK_0438.
Step 4: Cobalt-sirohydrochlorin <=> Cobalt-factor III. Cobalt-sirohydrochlorin + S-Adenosyl-L-methionine <=> Cobalt-factor III + S-Adenosyl-L-homocysteine (R05808, EC 2.1.1.151). Catalysed by precorrin-2/cobalt-factor-2 C20-methyltransferase: PAGK_0435.
Step 5: Cobalt-factor III <=> Cobalt-precorrin 4. S-Adenosyl-L-methionine + Cobalt-factor III + Reduced acceptor <=> S-Adenosyl-L-homocysteine + Cobalt-precorrin 4 + Acceptor (R11580, EC 2.1.1.272). Catalysed by cobalt-precorrin 5A hydrolase / cobalt-factor III methyltransferase / precorrin-3B C17-methyltransferase: PAGK_0437.
Step 6: Cobalt-precorrin 4 <=> Cobalt-precorrin 5A. Cobalt-precorrin 4 + S-Adenosyl-L-methionine <=> Cobalt-precorrin 5A + S-Adenosyl-L-homocysteine (R05810, EC 2.1.1.271). Catalysed by precorrin-4/cobalt-precorrin-4 C11-methyltransferase: PAGK_0436.
Step 7: Cobalt-precorrin 5A <=> Cobalt-precorrin 5B. Cobalt-precorrin 5A + H2O <=> Cobalt-precorrin 5B + Acetaldehyde (R07772, EC 3.7.1.12). Catalysed by cobalt-precorrin 5A hydrolase / cobalt-factor III methyltransferase / precorrin-3B C17-methyltransferase: PAGK_0437.
Step 8: Cobalt-precorrin 5B <=> Cobalt-precorrin 6. Reaction R07773. No gene is listed for this step.
Step 9: Cobalt-precorrin 6 <=> Cobalt-dihydro-precorrin 6. Cobalt-precorrin 6 + NADH + H+ <=> Cobalt-dihydro-precorrin 6 + NAD+ (R05812, EC 1.3.1.106). Catalysed by precorrin-6A/cobalt-precorrin-6A reductase: PAGK_0455.
Step 10: Cobalt-dihydro-precorrin 6 <=> Cobalt-precorrin 7. Cobalt-dihydro-precorrin 6 + S-Adenosyl-L-methionine <=> Cobalt-precorrin 7 + S-Adenosyl-L-homocysteine + CO2 (R07774, EC 2.1.1.196). Catalysed by precorrin-6B C5,15-methyltransferase / cobalt-precorrin-6B C5,C15-methyltransferase: PAGK_0451.
Step 11: Cobalt-precorrin 7 <=> Cobalt-precorrin 8. Cobalt-precorrin 7 + S-Adenosyl-L-methionine <=> Cobalt-precorrin 8 + S-Adenosyl-L-homocysteine (R07775, EC 2.1.1.289). Catalysed by precorrin-6B C5,15-methyltransferase / cobalt-precorrin-6B C5,C15-methyltransferase: PAGK_0451.
Step 12: Cobalt-precorrin 8 <=> Cobyrinate (R05814, EC 5.4.99.60). Catalysed by precorrin-8X/cobalt-precorrin-8 methylmutase: PAGK_0445.
Step 13: Cobyrinate <=> Cob(II)yrinate a,c diamide. Cobyrinate + 2 L-Glutamine + 2 ATP + 2 H2O <=> Cob(II)yrinate a,c diamide + 2 L-Glutamate + 2 ADP + 2 Orthophosphate (R05815, EC 6.3.5.11). Catalysed by cobyrinic acid a,c-diamide synthase: PAGK_0453.

Cobalamin biosynthesis, aerobic, uroporphyrinogen III => precorrin 2 => cobyrinate a,c-diamide (module M00925, partly present)
Step 1: Uroporphyrinogen III <=> Precorrin 2. Reaction R03194 (PAGK_0454, PAGK_0344), as in step 1 of module M00924.
Step 2: Precorrin 2 <=> Precorrin 3A. S-Adenosyl-L-methionine + Precorrin 2 <=> S-Adenosyl-L-homocysteine + Precorrin 3A + H+ (R03948, EC 2.1.1.130). Catalysed by precorrin-2/cobalt-factor-2 C20-methyltransferase: PAGK_0435.
Step 3: Precorrin 3A <=> Precorrin 3B. Reaction R05217. No gene is listed for this step.
Step 4: Precorrin 3B <=> Precorrin 4. S-Adenosyl-L-methionine + Precorrin 3B <=> S-Adenosyl-L-homocysteine + Precorrin 4 (R05180, EC 2.1.1.131). Catalysed by cobalt-precorrin 5A hydrolase / cobalt-factor III methyltransferase / precorrin-3B C17-methyltransferase: PAGK_0437.
Step 5: Precorrin 4 <=> Precorrin 5. S-Adenosyl-L-methionine + Precorrin 4 <=> S-Adenosyl-L-homocysteine + Precorrin 5 (R05181, EC 2.1.1.133). Catalysed by precorrin-4/cobalt-precorrin-4 C11-methyltransferase: PAGK_0436.
Step 6: Precorrin 5 <=> Precorrin 6X. Precorrin 6X + Acetate + S-Adenosyl-L-homocysteine <=> Precorrin 5 + S-Adenosyl-L-methionine + H2O (R05219, EC 2.1.1.152). Catalysed by precorrin-6A synthase: PAGK_1835.
Step 7: Precorrin 6X <=> Precorrin 6Y. Precorrin 6Y + NADP+ <=> Precorrin 6X + NADPH + H+ (R05150, EC 1.3.1.54). Catalysed by precorrin-6A/cobalt-precorrin-6A reductase: PAGK_0455.
Step 8: Precorrin 6Y <=> Precorrin 8X. 2 S-Adenosyl-L-methionine + Precorrin 6Y <=> 2 S-Adenosyl-L-homocysteine + Precorrin 8X + CO2 (R05149, EC 2.1.1.132). Catalysed by precorrin-6B C5,15-methyltransferase / cobalt-precorrin-6B C5,C15-methyltransferase: PAGK_0451.
Step 9: Precorrin 8X <=> Hydrogenobyrinate (R05177, EC 5.4.99.61). Catalysed by precorrin-8X/cobalt-precorrin-8 methylmutase: PAGK_0445.
Step 10: Hydrogenobyrinate <=> Hydrogenobyrinate a,c diamide. Hydrogenobyrinate + 2 L-Glutamine + 2 ATP + 2 H2O <=> Hydrogenobyrinate a,c diamide + 2 Orthophosphate + 2 L-Glutamate + 2 ADP (R05224, EC 6.3.5.9). Catalysed by cobyrinic acid a,c-diamide synthase: PAGK_0453.
Step 11: Hydrogenobyrinate a,c diamide <=> Cob(II)yrinate a,c diamide. Hydrogenobyrinate a,c diamide + Cobalt ion + ATP + H2O <=> Cob(II)yrinate a,c diamide + Orthophosphate + ADP + H+ (R05227, EC 6.6.1.2). Catalysed by cobaltochelatase CobN: PAGK_0102, PAGK_1340.

Valine/isoleucine biosynthesis, pyruvate => valine / 2-oxobutanoate => isoleucine (module M00019, partly present)
Step 1: Pyruvate <=> (S)-2-Acetolactate. (S)-2-Acetolactate + CO2 <=> 2 Pyruvate (R00226, EC 2.2.1.6). Catalysed by acetolactate synthase I/III small subunit: PAGK_0808.
Step 2: (S)-2-Acetolactate <=> 3-Hydroxy-3-methyl-2-oxobutanoic acid (R05071, EC 1.1.1.86). Catalysed by ketol-acid reductoisomerase: PAGK_0809.
Step 3: 3-Hydroxy-3-methyl-2-oxobutanoic acid => (R)-2,3-Dihydroxy-3-methylbutanoate. (R)-2,3-Dihydroxy-3-methylbutanoate + NADP+ <=> 3-Hydroxy-3-methyl-2-oxobutanoic acid + NADPH + H+ (R04440, EC 1.1.1.86). Catalysed by ketol-acid reductoisomerase: PAGK_0809.
  Alternative to steps 2-3: (S)-2-Acetolactate => (R)-2,3-Dihydroxy-3-methylbutanoate. (R)-2,3-Dihydroxy-3-methylbutanoate + NADP+ <=> (S)-2-Acetolactate + NADPH + H+ (R04439, EC 1.1.1.86). Catalysed by ketol-acid reductoisomerase: PAGK_0809.
Step 4: (R)-2,3-Dihydroxy-3-methylbutanoate <=> 3-Methyl-2-oxobutanoic acid. Reaction R04441. No gene is listed for this step.
Step 5: 3-Methyl-2-oxobutanoic acid <=> L-Valine. L-Valine + 2-Oxoglutarate <=> 3-Methyl-2-oxobutanoic acid + L-Glutamate (R01214, EC 2.6.1.42). Catalysed by branched-chain amino acid aminotransferase: PAGK_0812.
Step 6: New starting compound: 2-Oxobutanoate <=> (S)-2-Aceto-2-hydroxybutanoate. Pyruvate + 2-Oxobutanoate <=> (S)-2-Aceto-2-hydroxybutanoate + CO2 (R08648, EC 2.2.1.6). Catalysed by acetolactate synthase I/III small subunit: PAGK_0808.
Step 7: (S)-2-Aceto-2-hydroxybutanoate <=> (R)-3-Hydroxy-3-methyl-2-oxopentanoate (R05069, EC 1.1.1.86). Catalysed by ketol-acid reductoisomerase: PAGK_0809.
Step 8: (R)-3-Hydroxy-3-methyl-2-oxopentanoate => (R)-2,3-Dihydroxy-3-methylpentanoate. (R)-2,3-Dihydroxy-3-methylpentanoate + NADP+ <=> (R)-3-Hydroxy-3-methyl-2-oxopentanoate + NADPH + H+ (R05068, EC 1.1.1.86). Catalysed by ketol-acid reductoisomerase: PAGK_0809.
Step 9: (R)-2,3-Dihydroxy-3-methylpentanoate <=> (S)-3-Methyl-2-oxopentanoic acid. Reaction R05070. No gene is listed for this step.
Step 10: (S)-3-Methyl-2-oxopentanoic acid <=> L-Isoleucine. L-Isoleucine + 2-Oxoglutarate <=> (S)-3-Methyl-2-oxopentanoic acid + L-Glutamate (R02199, EC 2.6.1.42). Catalysed by branched-chain amino acid aminotransferase: PAGK_0812.

Riboflavin biosynthesis, plants and bacteria, GTP => riboflavin/FMN/FAD (module M00125, partly present)
Step 1: GTP <=> 2,5-Diamino-6-(5-phospho-D-ribosylamino)pyrimidin-4(3H)-one. GTP + 4 H2O <=> Formate + 2,5-Diamino-6-(5-phospho-D-ribosylamino)pyrimidin-4(3H)-one + 2 Orthophosphate (R00425, EC 3.5.4.25). Catalysed by 3,4-dihydroxy 2-butanone 4-phosphate synthase / GTP cyclohydrolase II: PAGK_1679.
Step 2: 2,5-Diamino-6-(5-phospho-D-ribosylamino)pyrimidin-4(3H)-one <=> 5-Amino-6-(5'-phosphoribosylamino)uracil. 2,5-Diamino-6-(5-phospho-D-ribosylamino)pyrimidin-4(3H)-one + H2O <=> 5-Amino-6-(5'-phosphoribosylamino)uracil + Ammonia (R03459, EC 3.5.4.26). Catalysed by diaminohydroxyphosphoribosylaminopyrimidine deaminase / 5-amino-6-(5-phosphoribosylamino)uracil reductase: PAGK_1681.
Step 3: 5-Amino-6-(5'-phosphoribosylamino)uracil <=> 5-Amino-6-(5'-phospho-D-ribitylamino)uracil. 5-Amino-6-(5'-phospho-D-ribitylamino)uracil + NADP+ <=> 5-Amino-6-(5'-phosphoribosylamino)uracil + NADPH + H+ (R03458, EC 1.1.1.193). Catalysed by diaminohydroxyphosphoribosylaminopyrimidine deaminase / 5-amino-6-(5-phosphoribosylamino)uracil reductase: PAGK_1681.
Step 4: 5-Amino-6-(5'-phospho-D-ribitylamino)uracil <=> 5-Amino-6-(1-D-ribitylamino)uracil. Reaction R07280. No gene is listed for this step.
